Cyanoamino acid metabolism in Rhodospirillum rubrum (strain ATCC 11170 / NCIB 8255)
Subsystem of Path2Models BMID000000141321, a genome-scale metabolic model of Rhodospirillum rubrum (strain ATCC 11170 / NCIB 8255). It holds 11 reactions and 34 genes.
The model assigns no subsystems; reactions are grouped by the KEGG pathway of their KEGG reaction, so a group may be only a fragment of its pathway. Arrows are two-way because the pipeline did not curate directions.

1. 5,10-Methylenetetrahydrofolate:glycine hydroxymethyltransferase (MNXR2619_i), EC 2.1.2.1
   (6R)-5,10-methylenetetrahydrofolate + H2O + glycine <-> L-serine + (6S)-5,6,7,8-tetrahydrofolate  (intracellular)
   Genes: Rru_A1142 or Rru_A1827 or Rru_A3051 or MetaCyc_GCN1_1165_MONOMER or MetaCyc_GCN1_1859_MONOMER
   KEGG R00945

2. (5-Glutamyl)-peptide:amino-acid 5-glutamyltransferase (MNXR41383_i), EC 2.3.2.2
   H2O + gamma-Glutamyl-beta-cyanoalanine <-> H(+) + 3-cyano-L-alaninate + L-glutamate  (intracellular)
   Genes: Rru_A0385 or Rru_A1349 or Rru_A2424 or Rru_A3318
   KEGG R03970

3. gamma-Glutamyl-beta-aminopropiononitrile amidohydrolase (MNXR59575_i), EC 2.3.2.2
   H2O + gamma-glutamyl-beta-aminopropiononitrile <-> β-aminopropionitrile + L-glutamate  (intracellular)
   Genes: Rru_A0385 or Rru_A1349 or Rru_A2424 or Rru_A3318
   KEGG R03971

4. RXN-5341.c (MNXR22682_i), EC 3.2.1.21
   H2O + linamarin <-> beta-D-glucose + 2-hydroxy-2-methylpropanenitrile  (intracellular)
   Genes: Rru_A3299 or MetaCyc_GCN1_3354_MONOMER
   KEGG R10040

5. RXN-9674.c (MNXR23958_i), EC 3.2.1.21
   beta-D-glucose + (2R)-2-hydroxy-2-methylbutanenitrile <-> lotaustralin + H2O  (intracellular)
   Genes: Rru_A3299 or MetaCyc_GCN1_3354_MONOMER
   KEGG R10039

6. RXN-9588.c (MNXR12066_i), EC 3.2.1.-, 3.2.1.21
   H2O + dhurrin <-> beta-D-glucose + (S)-4-hydroxymandelonitrile  (intracellular)
   Genes: Rru_A3299
   KEGG R10035

7. amygdalin beta-glucosidase (MNXR8496_i), EC 3.2.1.117, 3.2.1.21
   H2O + (R)-amygdalin <-> (R)-prunasin + D-glucopyranose  (intracellular)
   Genes: Rru_A3299
   KEGG R02985

8. (R)-Prunasin beta-D-glucohydrolase (MNXR8497_i), EC 3.2.1.118, 3.2.1.21
   H2O + (R)-prunasin <-> mandelonitrile + D-glucopyranose  (intracellular)
   Genes: Rru_A3299
   KEGG R02558

9. D-Mannitol:NAD+ 2-oxidoreductase (MNXR7135_i), EC 4.2.1.66
   H2O + hydrogen cyanide <-> formamide  (intracellular)
   Genes: MetaCyc_GCN1_754_MONOMER
   KEGG R01408

10. L-Asparagine amidohydrolase (MNXR842_i), EC 3.5.1.1, 3.5.1.38, 3.5.5.4
   NH4(+) + L-aspartate(1-) <-> L-asparagine zwitterion + H2O  (intracellular)
   Genes: Rru_A3730 or Rru_A0230 or Rru_A0819 or Rru_A0855 or Rru_A1279 or Rru_A1460 or Rru_A1483 or Rru_A1989 or Rru_A2937 or Rru_A3028 or Rru_A3121 or MetaCyc_GCN1_3795_MONOMER
   KEGG R00485

11. L-aspartate:ammonia ligase (AMP-forming) (MNXR844_i), EC 6.3.1.1, 6.3.5.4
   H(+) + diphosphate(3-) + AMP + L-asparagine zwitterion <-> NH4(+) + ATP + L-aspartate(1-)  (intracellular)
   Genes: Rru_A0230 or Rru_A0819 or Rru_A0855 or Rru_A1279 or Rru_A1460 or Rru_A1483 or Rru_A1989 or Rru_A2937 or Rru_A3028 or Rru_A3121 or Rru_A3730 or MetaCyc_GCN1_1303_MONOMER or MetaCyc_GCN1_1483_MONOMER or MetaCyc_GCN1_237_MONOMER or MetaCyc_GCN1_840_MONOMER or MetaCyc_GCN1_876_MONOMER or MetaCyc_GCN1_1506_MONOMER or MetaCyc_GCN1_2021_MONOMER or MetaCyc_GCN1_2989_MONOMER or MetaCyc_GCN1_3081_MONOMER or MetaCyc_GCN1_3175_MONOMER
   KEGG R00483